Fructose and mannose metabolism in an organism or community that the file does not name
Subsystem of TBhypo680_SEED_model (joshamilton/Hamilton_acI_2017), a genome-scale metabolic model of an organism or community that the file does not name. It holds 3 reactions and 4 genes.
The model file names no subsystems; reactions are grouped by the subsystem or pathway that their identifiers have in BiGG, VMH, KEGG or MetaCyc, so a group may be only a fragment of its pathway.

- D-fructose-1-phosphate <=> D-Glyceraldehyde + Glycerone-phosphate in the cytosol_0. D-Fructose 1-phosphate D-glyceraldehyde-3-phosphate-lyase (EC 4.1.2.13), encoded by TBhypo680_CDS_1502.
- D-mannose-6-phosphate <=> D-Mannose1-phosphate in the cytosol_0. D-Mannose 6-phosphate 1,6-phosphomutase (EC 5.4.2.8), encoded by TBhypo680_CDS_1365 or TBhypo680_CDS_2401.
- D-Mannose1-phosphate + GDP <=> H+ + Phosphate + GDP-mannose in the cytosol_0. GDP:D-mannose-1-phosphate guanylyltransferase (EC 2.7.7.22), encoded by TBhypo680_CDS_2523.

Genes: TBhypo680_CDS_2523, TBhypo680_CDS_1502, TBhypo680_CDS_1365, TBhypo680_CDS_2401